65058.66 (emmamglass/PATHGENN): fatty acid beta-oxidation II (peroxisome)
Organism: Corynebacterium ulcerans
3 reactions and 2 genes.
The model file names no subsystems; reactions are grouped by the subsystem or pathway that their identifiers have in BiGG, VMH, KEGG or MetaCyc, so a group may be only a fragment of its pathway.
Gene identifiers with a prefix, such as fnu:FN1424, appear to be sequence matches in KEGG and can belong to other species.

reaction | equation | compartment | EC | gene rule | PMID
Acyl-Coa Oxidase | Hexanoyl-CoA + O2 → H2O2 + (2E)-Hexenoyl-CoA | cytosol | 1.3.3.6 | fnu:FN1424 or boz:DBV39_08730 | -
Acyl-Coa Oxidase | Myristoyl-CoA + O2 → H2O2 + (2E)-Tetradecenoyl-CoA | cytosol | 1.3.3.6 | boz:DBV39_08730 | -
Acyl-Coa Oxidase | O2 + Palmitoyl-CoA → H2O2 + (2E)-Hexadecenoyl-CoA | cytosol | 1.3.3.6 | boz:DBV39_08730 | -

Genes: fnu:FN1424, boz:DBV39_08730